Entner-Doudoroff pathway III (semi-phosphorylative) in an organism or community that the file does not name
Subsystem of filtered-Reactions.tbl (DriesClose/Validation-PaRMMoSaHN), a genome-scale metabolic model of an organism or community that the file does not name. It holds 17 reactions and 9 genes.

1. 2-phospho-D-glycerate hydro-lyase (phosphoenolpyruvate-forming) (rxn00459_c0), EC 4.2.1.11
   2-Phospho-D-glycerate <=> H2O + Phosphoenolpyruvate  (cytosol)
   Genes: BPNJPA_06610 or BPNJPA_13120

2. ATP:pyruvate 2-O-phosphotransferase (rxn00148_c0), EC 2.7.1.40
   H+ + ADP + Phosphoenolpyruvate => Pyruvate + ATP  (cytosol)
   Genes: BPNJPA_08920

3. 2-dehydro-3-deoxy-D-galactonate-6-phosphate D-glyceraldehyde-3-phosphate-lyase (pyruvate-forming) (rxn00783_c0), EC 4.1.2.55, 4.1.2.14
   2-Dehydro-3-deoxy-D-galactonate 6-phosphate <=> Pyruvate + Glyceraldehyde3-phosphate  (cytosol)
   Genes: BPNJPA_12335

4. 2-dehydro-3-deoxy-D-gluconate-6-phosphate D-glyceraldehyde-3-phosphate-lyase (rxn03884_c0), EC 4.1.2.55, 4.1.2.14
   2-Keto-3-deoxy-6-phosphogluconate <=> Pyruvate + Glyceraldehyde3-phosphate  (cytosol)
   Genes: BPNJPA_12335

5. D-4-Hydroxy-2-oxoglutarate glyoxylate-lyase (rxn15044_c0), EC 4.1.1.112, 4.1.1.3, 7.2.4.2
   (2R)-2-hydroxy-4-oxopentanedioate <=> Pyruvate + Glyoxalate  (cytosol)
   Genes: BPNJPA_07125 or BPNJPA_12335

6. GTP:pyruvate 2-O-phosphotransferase (rxn00304_c0), EC 2.7.1.40
   H+ + Phosphoenolpyruvate + GDP => Pyruvate + GTP  (cytosol)
   Genes: BPNJPA_08920

7. CTP:pyruvate 2-O-phosphotransferase (rxn00411_c0), EC 2.7.1.40
   H+ + Phosphoenolpyruvate + CDP => Pyruvate + CTP  (cytosol)
   Genes: BPNJPA_08920

8. UTP:pyruvate 2-O-phosphotransferase (rxn00460_c0), EC 2.7.1.40
   H+ + UDP + Phosphoenolpyruvate => Pyruvate + UTP  (cytosol)
   Genes: BPNJPA_08920

9. ITP:pyruvate 2-O-phosphotransferase (rxn00517_c0), EC 2.7.1.40
   H+ + Phosphoenolpyruvate + IDP => Pyruvate + ITP  (cytosol)
   Genes: BPNJPA_08920

10. dATP:pyruvate 2-O-phosphotransferase (rxn00840_c0), EC 2.7.1.40
   H+ + Phosphoenolpyruvate + dADP => Pyruvate + dATP  (cytosol)
   Genes: BPNJPA_08920

11. dGTP:pyruvate 2-O-phosphotransferase (rxn01354_c0), EC 2.7.1.40
   H+ + Phosphoenolpyruvate + dGDP => Pyruvate + dGTP  (cytosol)
   Genes: BPNJPA_08920

12. NTP:pyruvate O2-phosphotransferase (rxn01667_c0), EC 2.7.1.40
   H+ + Phosphoenolpyruvate + NDP => Pyruvate + NTP  (cytosol)
   Genes: BPNJPA_08920

13. 2-Phospho-D-glycerate 2,3-phosphomutase (rxn01106_c0), EC 5.4.2.12
   2-Phospho-D-glycerate <=> 3-Phosphoglycerate  (cytosol)
   Genes: BPNJPA_06155 or BPNJPA_10385

14. D-gluconate hydro-lyase (2-dehydro-3-deoxy-D-gluconate-forming) (rxn01121_c0), EC 4.2.1.140, 4.2.1.39
   GLCN => H2O + 2-keto-3-deoxygluconate  (cytosol)
   Genes: BPNJPA_09130

15. ATP:2-dehydro-3-deoxy-D-gluconate 6-phosphotransferase (rxn01123_c0), EC 2.7.1.178, 2.7.1.45
   ATP + 2-keto-3-deoxygluconate => H+ + ADP + 2-Keto-3-deoxy-6-phosphogluconate  (cytosol)
   Genes: BPNJPA_12330

16. ATP:2-dehydro-3-deoxy-D-gluconate 6-phosphotransferase (rxn15220_c0), EC 2.7.1.178, 2.7.1.45
   ATP + 2-keto-3-deoxygluconate => H+ + ADP + 2-Dehydro-3-deoxy-D-galactonate 6-phosphate  (cytosol)
   Genes: BPNJPA_12330

17. 3-Phospho-D-erythronate hydro-lyase (rxn02936_c0), EC 4.2.1.11
   3-Phospho-D-erythronate <=> H2O + Phosphoenol-4-deoxy-3-tetrulosonate  (cytosol)
   Genes: BPNJPA_06610 or BPNJPA_13120

Genes: BPNJPA_08920, BPNJPA_06610, BPNJPA_13120, BPNJPA_12335, BPNJPA_06155, BPNJPA_10385, BPNJPA_09130, BPNJPA_12330, BPNJPA_07125